Methylglyoxal Metabolism in an organism or community that the file does not name
Subsystem of E. coli iJR904 (bioasp/meneco-pp), a genome-scale metabolic model of an organism or community that the file does not name. It holds 4 reactions.
The model file names no subsystems; reactions are grouped by the subsystem or pathway that their identifiers have in BiGG, VMH, KEGG or MetaCyc, so a group may be only a fragment of its pathway.

reaction | equation | compartment | EC | gene rule | PMID
AACTOOR: Aminoacetone:oxygen oxidoreductase(deaminating)(flavin-containing) | Aminoacetone + H2O + O2 → Hydrogen peroxide + Methylglyoxal + Ammonium | cytosol | 1.4.3.21, 1.4.3.4, 1.4.3.6 | - | -
LGTHL: Lactoylglutathione lyase | Reduced glutathione + Methylglyoxal → (R)-S-Lactoylglutathione | cytosol | 4.4.1.5 | - | -
GLYOX: Hydroxyacylglutathione hydrolase | H2O + (R)-S-Lactoylglutathione → Reduced glutathione + H+ + lac-D | cytosol | 3.1.2.6 | - | -
MGSA: Methylglyoxal synthase | Dihydroxyacetone phosphate → Methylglyoxal + Phosphate | cytosol | 4.2.3.3 | - | -